One subsystem of AGORA2 Staphylococcus aureus subsp aureus 71193, a genome-scale metabolic model of Staphylococcus aureus subsp aureus 71193, version 2.01: 5 reactions and 4 genes.

1. Dimethylallyltranstransferase, EC 2.5.1.1
   Dimethylallyl diphosphate + Isopentenyl diphosphate -> Geranyl diphosphate + Diphosphate  (cytosol)
   Genes: unknown gene and ST398NM01_RS07155 and unknown genes

2. Geranyltranstransferase, EC 2.5.1.10
   Geranyl diphosphate + Isopentenyl diphosphate -> Farnesyl diphosphate + Diphosphate  (cytosol)
   Genes: unknown genes and ST398NM01_RS07155

3. farnesyl-diphosphate:farnesyl-diphosphate farnesyltransferase (4,4-diapophytoene forming)
   2 Farnesyl diphosphate -> Dehydrosqualene + 2 Diphosphate  (cytosol)
   Genes: ST398NM01_RS12790

4. Farnesyltranstransferase, EC 2.5.1.29
   Farnesyl diphosphate + Isopentenyl diphosphate -> 2-trans,6-trans,10-trans-geranylgeranyl diphosphate(3-) + Diphosphate  (cytosol)
   Genes: ST398NM01_RS06865 or ST398NM01_RS06875

5. (R)-Mevalonate:NADP+ Oxidoreductase (Coa Acylating), EC 1.1.1.34
   CoA + (R)-mevalonate + 2 NADP+ <-> 2 H+ + Hydroxymethylglutaryl-CoA + 2 NADPH  (cytosol)

Genes: ST398NM01_RS07155, ST398NM01_RS12790, ST398NM01_RS06865, ST398NM01_RS06875

Subsystem: Cholesterol metabolism